Path2Models BMID000000142531: Styrene degradation
Organism: Alteromonas macleodii (strain English Channel 673)
5 reactions and 5 genes.
The model assigns no subsystems; reactions are grouped by the KEGG pathway of their KEGG reaction, so a group may be only a fragment of its pathway. Arrows are two-way because the pipeline did not curate directions.

1. Homogentisate:oxygen 1,2-oxidoreductase (decyclizing) (MNXR2959_i), EC 1.13.11.5
   H(+) + 4-maleylacetoacetate ⇌ homogentisate + dioxygen  (intracellular)
   Genes: AMEC673_07105

2. 4-fumarylacetoacetate fumarylhydrolase (MNXR2339_i), EC 3.7.1.2
   H2O + 4-fumarylacetoacetate(2-) ⇌ H(+) + acetoacetate + fumarate(2-)  (intracellular)
   Genes: AMEC673_05230

3. 2-phenylacetamide amidohydrolase (MNXR706_i), EC 3.5.1.4
   H(+) + H2O + 2-phenylacetamide ⇌ H(+) + NH4(+) + phenylacetate  (intracellular)
   Genes: AMEC673_18830

4. R05551 (MNXR55043_i), EC 3.5.1.4, 3.5.1.49
   H2O + acrylamide ⇌ acrylate + NH4(+)  (intracellular)
   Genes: AMEC673_18830

5. R05509 (MNXR16161_i), EC 2.8.3.12
   acetate + acryloyl-CoA(4-) ⇌ acrylate + acetyl-CoA(4-)  (intracellular)
   Genes: AMEC673_15545 or AMEC673_15550